Glucosinolate biosynthesis in Flexistipes sinusarabici (strain DSM 4947 / MAS 10)
Subsystem of Path2Models BMID000000140338, a genome-scale metabolic model of Flexistipes sinusarabici (strain DSM 4947 / MAS 10). It holds 3 reactions and 1 gene.
The model assigns no subsystems; reactions are grouped by the KEGG pathway of their KEGG reaction, so a group may be only a fragment of its pathway. Arrows are two-way because the pipeline did not curate directions.

1. L-Valine:2-oxoglutarate aminotransferase (MNXR32586_i), EC 2.6.1.42, 2.6.1.6
   3-methyl-2-oxobutanoate + L-glutamate <-> L-valine zwitterion + 2-oxoglutarate  (intracellular)
   Genes: Flexsi_0231
   KEGG R01214

2. L-Isoleucine:2-oxoglutarate aminotransferase (MNXR31743_i), EC 2.6.1.42, 2.6.1.67
   2-oxoglutarate + L-isoleucine zwitterion <-> (S)-3-methyl-2-oxovalerate + L-glutamate  (intracellular)
   Genes: Flexsi_0231
   KEGG R02199

3. L-Leucine:2-oxoglutarate aminotransferase (MNXR31792_i), EC 2.6.1.42, 2.6.1.6, 2.6.1.67
   4-methyl-2-oxopentanoate + L-glutamate <-> L-leucine zwitterion + 2-oxoglutarate  (intracellular)
   Genes: Flexsi_0231
   KEGG R01090